BOFsensitivity_Yl (jdtibochab/sensitivityAnalysis): Transport, nucleus
Organism: Yarrowia lipolytica CLIB122
30 reactions.

- 1D myo Inositol 1 3 4 5 6 pentakisphosphate [cytosol] ⇌ 1D myo Inositol 1 3 4 5 6 pentakisphosphate [nucleus]. 1D-myo-inositol 1,3,4,5,6-pentakisphosphate diffusion, no gene assigned.
- 2-Oxoglutarate [cytosol] ⇌ 2-Oxoglutarate [nucleus]. 2-oxoglutarate transport, no gene assigned.
- Acetate [cytosol] ⇌ Acetate [nucleus]. acetate transport, no gene assigned.
- Acetyl-CoA [cytosol] ⇌ Acetyl-CoA [nucleus]. acetyl-CoA transport, no gene assigned.
- ADP [cytosol] ⇌ ADP [nucleus]. ADP transport, no gene assigned.
- AMP [nucleus] ⇌ AMP [cytosol]. AMP transport, no gene assigned.
- ATP [cytosol] ⇌ ATP [nucleus]. ATP diffusion, no gene assigned.
- H2O + CO2 ⇌ H+ + Bicarbonate in the nucleus. bicarbonate formation (EC 4.2.1.1), no gene assigned.
- Bicarbonate [cytosol] ⇌ Bicarbonate [nucleus]. bicarbonate transport, no gene assigned.
- CDP [cytosol] ⇌ CDP [nucleus]. CDP transport, no gene assigned.
- CO2 [nucleus] ⇌ CO2 [cytosol]. CO2 transport, no gene assigned.
- CoA [cytosol] ⇌ CoA [nucleus]. coenzyme A transport, no gene assigned.
- DADP [cytosol] ⇌ DADP [nucleus]. dADP transport, no gene assigned.
- DCDP [cytosol] ⇌ DCDP [nucleus]. dCDP transport, no gene assigned.
- Deamino-NAD+ [cytosol] ⇌ Deamino-NAD+ [nucleus]. deamino-NAD+ diffusion, no gene assigned.
- DGDP [cytosol] ⇌ DGDP [nucleus]. dGDP transport, no gene assigned.
- DUDP [cytosol] ⇌ DUDP [nucleus]. dUDP diffusion, no gene assigned.
- DUMP [cytosol] ⇌ DUMP [nucleus]. dUMP transport, no gene assigned.
- GDP [cytosol] ⇌ GDP [nucleus]. GDP transport, no gene assigned.
- H+ [cytosol] ⇌ H+ [nucleus]. H+ diffusion, no gene assigned.
- Hydrogen peroxide [cytosol] ⇌ Hydrogen peroxide [nucleus]. hydrogen peroxide transport, no gene assigned.
- Myo-Inositol hexakisphosphate [cytosol] ⇌ Myo-Inositol hexakisphosphate [nucleus]. inositol hexakisphosphate transport, no gene assigned.
- L-Glutamate [cytosol] ⇌ L-Glutamate [nucleus]. L-glutamate transport, no gene assigned.
- L-Glutamine [cytosol] ⇌ L-Glutamine [nucleus]. L-glutamine transport, no gene assigned.
- Nicotinamide [cytosol] ⇌ Nicotinamide [nucleus]. nicotinamide diffusion, no gene assigned.
- NMN [cytosol] ⇌ NMN [nucleus]. NMN transport, no gene assigned.
- UMP [cytosol] ⇌ UMP [nucleus]. UMP transport, no gene assigned.
- H2O [cytosol] ⇌ H2O [nucleus]. water diffusion, no gene assigned.
- 1-phosphatidyl-1D-myo-inositol 4,5-bisphosphate_ActiveX VT [nucleus] ⇌ 1-phosphatidyl-1D-myo-inositol 4,5-bisphosphate_ActiveX VT [cytosol]. 1-phosphatidyl-1D-myo-inositol 4,5-bisphosphate transport, nucleus-cytoplasm, no gene assigned.
- diglyceride_ActiveX VT [nucleus] ⇌ diglyceride_ActiveX VT [cytosol]. diglyceride transport, nucleus-cytoplasm, no gene assigned.